Valine, leucine, and isoleucine metabolism in Gordonia terrae NBRC 100016
Subsystem of AGORA 1.03 Gordonia terrae NBRC 100016, a genome-scale metabolic model of Gordonia terrae NBRC 100016. It holds 37 reactions and 111 genes.

1. (R)-2,3-Dihydroxy-3-methylpentanoate:NADP+ oxidoreductase (23DHMPO)
   (R)-2,3-Dihydroxy-3-methylpentanoate + NADP+ <=> (R)-3-Hydroxy-3-methyl-2-oxopentanoate + H+ + NADPH  (cytosol)
   Genes: g.241256.CDS.1646 or g.241256.CDS.1646

2. (S)-2-Aceto-2-hydroxybutanoate isomerase (2AHBUTI)
   (S)-2-Aceto-2-hydroxybutanoate <=> (R)-3-Hydroxy-3-methyl-2-oxopentanoate  (cytosol)
   Genes: g.241256.CDS.1646 or g.241256.CDS.1646

3. 3-hydroxyisobutyryl-CoA hydrolase (3HBCOAHL), EC 3.1.2.4
   (S)-3-Hydroxyisobutyryl-CoA + H2O => 3-hydroxy-2-methylpropanoate + CoA + H+  (cytosol)
   Genes: (g.241256.CDS.67 or g.241256.CDS.2737) or (g.241256.CDS.2737 or g.241256.CDS.67)

4. 3 hydroxyisobutyrate dehydrogenase (HIBD)
   3-hydroxy-2-methylpropanoate + NAD+ => 2-methyl-3-oxopropanoate + H+ + NADH  (cytosol)
   Genes: g.241256.CDS.4184 or (g.241256.CDS.4302 or g.241256.CDS.2033 or g.241256.CDS.379 or g.241256.CDS.4122 or g.241256.CDS.4761 or g.241256.CDS.2465 or g.241256.CDS.4435 or g.241256.CDS.2559 or g.241256.CDS.2824 or g.241256.CDS.4375) or g.241256.CDS.4184

5. methylmalonate-semialdehyde dehydrogenase (MMSAD1), EC 1.2.1.27
   2-methyl-3-oxopropanoate + CoA + NAD+ => CO2 + NADH + Propanoyl-CoA  (cytosol)
   Genes: g.241256.CDS.4376

6. dihydroxy-acid dehydratase (2,3-dihydroxy-3-methylbutanoate) (DHAD1), EC 4.2.1.9
   (R)-2,3-Dihydroxy-3-methylbutanoate => 3-methyl-2-oxobutanoate + H2O  (cytosol)
   Genes: g.241256.CDS.979 or g.241256.CDS.2071

7. 3-methyl-2-oxobutanoate synthase (3MOBS)
   3-Carboxy-3-hydroxy-4-methylpentanoate + CoA + H+ <=> 3-methyl-2-oxobutanoate + Acetyl-CoA + H2O  (cytosol)
   Genes: g.241256.CDS.2359 or g.241256.CDS.2377

8. Valine dehydrogenase (NAD+) (L_VALMOD)
   H2O + NAD+ + L-valine <=> 3-methyl-2-oxobutanoate + H+ + NADH + Ammonium  (cytosol)
   Genes: g.241256.CDS.2100

9. 2-oxoisovalerate dehydrogenase (acylating; 3-methyl-2-oxobutanoate) (OIVD2), EC 1.2.1.25
   3-methyl-2-oxobutanoate + CoA + NAD+ => CO2 + isobutyryl-CoA(4-) + NADH  (cytosol)

10. acyl-CoA dehydrogenase (Isobutiryl-CoA) (ACOADH2), EC 1.3.99.2
   2 isobutyryl-CoA(4-) + O2 => 2 2-Methylprop-2-enoyl-CoA + 2 H2O  (cytosol)
   Genes: g.241256.CDS.4121 or g.241256.CDS.1991 or g.241256.CDS.2415 or g.241256.CDS.2810 or g.241256.CDS.1625 or g.241256.CDS.1792 or g.241256.CDS.4491 or g.241256.CDS.1442 or g.241256.CDS.2795 or g.241256.CDS.2062 or g.241256.CDS.1273 or g.241256.CDS.482 or g.241256.CDS.3981 or g.241256.CDS.3224 or g.241256.CDS.2399 or g.241256.CDS.2652 or g.241256.CDS.3032 or g.241256.CDS.2797 or g.241256.CDS.1866 or g.241256.CDS.2356 or g.241256.CDS.4851 or g.241256.CDS.2897 or g.241256.CDS.2075 or g.241256.CDS.985 or g.241256.CDS.1517 or g.241256.CDS.2257 or g.241256.CDS.1885

11. 2-Methylpropanoyl-coa[c]:(acceptor) 2,3-oxidoreductase (IBCOAMPO)
   FAD + isobutyryl-CoA(4-) <=> 2-Methylprop-2-enoyl-CoA + FADH2  (cytosol)
   Genes: g.241256.CDS.2615 or g.241256.CDS.2241 or g.241256.CDS.4661

12. Valine Transaminase (VALTA), EC 2.6.1.42, 2.6.1.6
   2-Oxoglutarate + L-valine <=> 3-methyl-2-oxobutanoate + L-glutamate(1-)  (cytosol)
   Genes: g.241256.CDS.1493

13. Isoleucine Transaminase (ILETA), EC 2.6.1.42
   2-Oxoglutarate + L-isoleucine <=> 3-methyl-2-oxopentanoate + L-glutamate(1-)  (cytosol)
   Genes: g.241256.CDS.1493

14. ile-L[c]:nad[c]+ oxidoreductase(deaminating) (L_ILE3MR)
   H2O + L-isoleucine + NAD+ <=> 3-methyl-2-oxopentanoate + H+ + NADH + Ammonium  (cytosol)
   Genes: g.241256.CDS.2100

15. 2-oxoisovalerate dehydrogenase (acylating; 3-methyl-2-oxopentanoate) (OIVD3), EC 1.2.1, 1.2.1.25
   3-methyl-2-oxopentanoate + CoA + NAD+ => 2-methylbutanoyl-CoA(4-) + CO2 + NADH  (cytosol)

16. (S)-2-methylbutanoyl-coa[c]:acceptor 2,3-oxidoreductase (2MECOAOX)
   2-methylbutanoyl-CoA(4-) + FAD <=> 2-methylcrotonoyl-CoA(4-) + FADH2  (cytosol)
   Genes: g.241256.CDS.4661 or g.241256.CDS.2241 or g.241256.CDS.2615

17. (S)-2-methylbutanoyl-CoA:oxygen 2,3-oxidoreductase (ACOAD20), EC 1.3.99.2
   2 2-methylbutanoyl-CoA(4-) + O2 => 2 2-methylcrotonoyl-CoA(4-) + 2 H2O  (cytosol)
   Genes: (g.241256.CDS.1907 or g.241256.CDS.3691 or g.241256.CDS.4133 or g.241256.CDS.4230 or g.241256.CDS.3257 or g.241256.CDS.4319 or g.241256.CDS.2766 or g.241256.CDS.177 or g.241256.CDS.3828 or g.241256.CDS.759 or g.241256.CDS.49 or g.241256.CDS.1340) or (g.241256.CDS.2257 or g.241256.CDS.1517 or g.241256.CDS.985 or g.241256.CDS.1885 or g.241256.CDS.1866 or g.241256.CDS.2356 or g.241256.CDS.4851 or g.241256.CDS.2897 or g.241256.CDS.2075 or g.241256.CDS.2399 or g.241256.CDS.2652 or g.241256.CDS.2797 or g.241256.CDS.3032 or g.241256.CDS.3981 or g.241256.CDS.3224 or g.241256.CDS.1442 or g.241256.CDS.1273 or g.241256.CDS.2795 or g.241256.CDS.2062 or g.241256.CDS.482 or g.241256.CDS.1792 or g.241256.CDS.1625 or g.241256.CDS.4491 or g.241256.CDS.1991 or g.241256.CDS.4121 or g.241256.CDS.2415 or g.241256.CDS.2810)

18. Leucine Transaminase (LEUTA), EC 2.6.1.42, 2.6.1.6, 2.6.1.67
   2-Oxoglutarate + L-leucine <=> 4-methyl-2-oxopentanoate + L-glutamate(1-)  (cytosol)
   Genes: 1089454.3.peg.4296

19. L-leucine:NAD+ oxidoreductase(deaminating) (LLEUDr), EC 1.4.1.9
   H2O + L-leucine + NAD+ <=> 4-methyl-2-oxopentanoate + H+ + NADH + Ammonium  (cytosol)
   Genes: g.241256.CDS.2100

20. 2-oxoisovalerate dehydrogenase (acylating; 4-methyl-2-oxopentaoate) (OIVD1r), EC 1.2.1, 1.2.1.25
   4-methyl-2-oxopentanoate + CoA + NAD+ <=> CO2 + Isovaleryl-CoA + NADH  (cytosol)

21. 3-Methylbutanoyl-CoA:(acceptor) 2,3-oxidoreductase (ACOAD8)
   FAD + Isovaleryl-CoA <=> 3-methylbut-2-enoyl-CoA(4-) + FADH2  (cytosol)
   Genes: (g.241256.CDS.1561 or g.241256.CDS.1895 or g.241256.CDS.4225) or (g.241256.CDS.2609 or g.241256.CDS.2527 or g.241256.CDS.2353)

22. Methylcrotonyl-CoA carboxylase (MCCCr)
   3-methylbut-2-enoyl-CoA(4-) + ATP + Bicarbonate <=> trans-3-methylglutaconyl-CoA(5-) + ADP + H+ + phosphate  (cytosol)
   Genes: (g.241256.CDS.1883 or g.241256.CDS.2779) or (unknown gene and g.241256.CDS.1609)

23. Dihydroxy-acid dehydratase (2,3-dihydroxy-3-methylpentanoate) (DHAD2), EC 4.2.1.9
   (R)-2,3-Dihydroxy-3-methylpentanoate => 3-methyl-2-oxopentanoate + H2O  (cytosol)
   Genes: g.241256.CDS.979 or g.241256.CDS.2071

24. 3-isopropylmalate dehydrogenase (EC 1.1.1.85) (IPMDr)
   3-Carboxy-2-hydroxy-4-methylpentanoate + NAD+ <=> 3-Carboxy-4-methyl-2-oxopentanoate + H+ + NADH  (cytosol)
   Genes: (g.241256.CDS.4340 or g.241256.CDS.1083) or (g.241256.CDS.4340 or g.241256.CDS.1083)

25. 2-Oxo-4-methyl-3-carboxypentanoate decarboxylation (OMCDC), EC 1.1.1.85
   3-Carboxy-4-methyl-2-oxopentanoate + H+ => 4-methyl-2-oxopentanoate + CO2  (cytosol)
   Genes: g.241256.CDS.1083 or g.241256.CDS.4340

26. 3-isopropylmalate dehydratase (IPPMIa), EC 4.2.1.33
   3-Carboxy-2-hydroxy-4-methylpentanoate <=> 2-Isopropylmaleate + H2O  (cytosol)
   Genes: (g.241256.CDS.4699 or g.241256.CDS.4613 or g.241256.CDS.1580) or (g.241256.CDS.4614 or g.241256.CDS.4909 or g.241256.CDS.1537) or ((g.241256.CDS.4699 or g.241256.CDS.4613 or g.241256.CDS.1580) and (g.241256.CDS.1537 or g.241256.CDS.4614 or g.241256.CDS.4909))

27. 2-isopropylmalate hydratase (IPPMIb), EC 4.2.1.33
   2-Isopropylmaleate + H2O <=> 3-Carboxy-3-hydroxy-4-methylpentanoate  (cytosol)
   Genes: (g.241256.CDS.4613 or g.241256.CDS.4699 or g.241256.CDS.1580) or (g.241256.CDS.4614 or g.241256.CDS.4909 or g.241256.CDS.1537) or ((g.241256.CDS.4613 or g.241256.CDS.4699 or g.241256.CDS.1580) and (g.241256.CDS.1537 or g.241256.CDS.4614 or g.241256.CDS.4909))

28. ketol-acid reductoisomerase (2,3-dihydroxy-3-methylbutanoate) (KARA1), EC 1.1.1.383, 1.1.1.86
   (R)-2,3-Dihydroxy-3-methylbutanoate + NADP+ <=> (S)-2-Acetolactate + H+ + NADPH  (cytosol)
   Genes: g.241256.CDS.1646 or g.241256.CDS.1646

29. 2-Acetolactate pyruvate-lyase (carboxylating) (ACLS_b), EC 2.2.1.6
   (S)-2-Acetolactate + Thiamine diphosphate <=> Hydroxy ethyl Thiamin diphosphate + pyruvate  (cytosol)
   Genes: (g.241256.CDS.896 or g.241256.CDS.1884 or g.241256.CDS.4315 or g.241256.CDS.4862) and g.241256.CDS.1522

30. (S)-2-Aceto-2-hydroxybutanoate pyruvate-lyase (carboxylating) (ACHBPL)
   2-Oxobutanoate + Hydroxy ethyl Thiamin diphosphate <=> (S)-2-Aceto-2-hydroxybutanoate + Thiamine diphosphate  (cytosol)
   Genes: g.241256.CDS.1522 and (g.241256.CDS.4862 or g.241256.CDS.4315 or g.241256.CDS.1884 or g.241256.CDS.896)

31. pyruvatethiamin diphosphate acetaldehydetransferase (ACLS_a)
   H+ + pyruvate + Thiamine diphosphate => CO2 + Hydroxy ethyl Thiamin diphosphate  (cytosol)
   Genes: ((g.241256.CDS.1884 or g.241256.CDS.896 or g.241256.CDS.4862 or g.241256.CDS.4315) and g.241256.CDS.1522) or (g.241256.CDS.1395 or g.241256.CDS.2993) or (g.241256.CDS.2646 and g.241256.CDS.1958)

32. Lipoamide synthase (LPAMS)
   S-Acetyldihydrolipoamide + Thiamine diphosphate => Hydroxy ethyl Thiamin diphosphate + lipoamide  (cytosol)
   Genes: (g.241256.CDS.1395 or g.241256.CDS.2993) or (g.241256.CDS.1958 and g.241256.CDS.2646)

33. (S)-2-Acetolactate isomerase (ALACI)
   (S)-2-Acetolactate <=> 2-Oxo-3-hydroxyisovalerate  (cytosol)
   Genes: g.241256.CDS.1646

34. ketol-acid reductoisomerase (2,3-dihydroxy-3-methylbutanoate) (KARA3)
   (R)-2,3-Dihydroxy-3-methylbutanoate + NADP+ <=> 2-Oxo-3-hydroxyisovalerate + H+ + NADPH  (cytosol)
   Genes: g.241256.CDS.1646 or g.241256.CDS.1646

35. 2-Methylacetyl-CoA thiolase (MACCOAT), EC 2.3.1.16, 2.3.1.9
   2-methylacetoacetyl-CoA(4-) + CoA => Acetyl-CoA + Propanoyl-CoA  (cytosol)
   Genes: g.241256.CDS.4360 or (g.241256.CDS.3043 or g.241256.CDS.1918 or g.241256.CDS.807 or g.241256.CDS.492 or g.241256.CDS.4647 or g.241256.CDS.2316 or g.241256.CDS.3354 or g.241256.CDS.2274 or g.241256.CDS.4226 or g.241256.CDS.3931 or g.241256.CDS.4358 or g.241256.CDS.1952 or g.241256.CDS.945 or g.241256.CDS.3690 or g.241256.CDS.3777 or g.241256.CDS.2627)

36. methylmalonate-semialdehyde dehydrogenase (malonic semialdehyde) (MMSAD3), EC 1.2.1, 1.2.1.18, 1.2.1.27
   CoA + 3-oxopropanoate + NAD+ => Acetyl-CoA + CO2 + NADH  (cytosol)
   Genes: g.241256.CDS.4376

37. 3-oxoacid CoA-transferase (Succinyl-CoA: acetoacetate) (OCOAT1), EC 2.8.3.5
   acetoacetate + Succinyl-CoA => Acetoacetyl-CoA + Succinate  (cytosol)
   Genes: (g.241256.CDS.2622 or g.241256.CDS.3332) or (g.241256.CDS.2981 or g.241256.CDS.2496)